Carbon metabolism - Limosilactobacillus panis
KEGG pathway lpas01200
Organism: Limosilactobacillus panis (Prokaryotes > Bacteria > Bacilli > Limosilactobacillus)
The steps and any description are KEGG's general ones. This genome's genes are matched to them by orthology.
Class: Pathway map

[Glycolysis, core module involving three-carbon compounds (module M00002, complete in this genome)]
1) Glycerone phosphate <=> D-Glyceraldehyde 3-phosphate. D-Glyceraldehyde 3-phosphate <=> Glycerone phosphate (R01015, EC 5.3.1.1). Catalysed by triosephosphate isomerase (TIM): tpiA (KZE55_02800), tpiA (KZE55_02835), tpiA (KZE55_05250), KZE55_08465.
2) D-Glyceraldehyde 3-phosphate <=> 3-Phospho-D-glyceroyl phosphate. D-Glyceraldehyde 3-phosphate + Orthophosphate + NAD+ <=> 3-Phospho-D-glyceroyl phosphate + NADH + H+ (R01061, EC 1.2.1.12). Catalysed by glyceraldehyde 3-phosphate dehydrogenase (phosphorylating): gap (KZE55_02825).
3) 3-Phospho-D-glyceroyl phosphate <=> 3-Phospho-D-glycerate. ATP + 3-Phospho-D-glycerate <=> ADP + 3-Phospho-D-glyceroyl phosphate (R01512, EC 2.7.2.3). Catalysed by phosphoglycerate kinase: KZE55_02830.
4) 3-Phospho-D-glycerate <=> 2-Phospho-D-glycerate. 2-Phospho-D-glycerate <=> 3-Phospho-D-glycerate (R01518, EC 5.4.2.11). Catalysed by 2,3-bisphosphoglycerate-dependent phosphoglycerate mutase: KZE55_01065, KZE55_02315.
5) 2-Phospho-D-glycerate <=> Phosphoenolpyruvate. 2-Phospho-D-glycerate <=> Phosphoenolpyruvate + H2O (R00658, EC 4.2.1.11). Catalysed by enolase 1/2/3: eno (KZE55_02840).
6) Phosphoenolpyruvate => Pyruvate. ATP + Pyruvate <=> ADP + Phosphoenolpyruvate (R00200, EC 2.7.1.40). Catalysed by pyruvate kinase: pyk (KZE55_04995).

[Pentose phosphate pathway, oxidative phase, glucose-6P => ribulose-5P (module M00006, complete in this genome)]
1) beta-D-Glucose 6-phosphate => D-Glucono-1,5-lactone 6-phosphate. beta-D-Glucose 6-phosphate + NADP+ <=> D-Glucono-1,5-lactone 6-phosphate + NADPH + H+ (R02736, EC 1.1.1.363, 1.1.1.49). Catalysed by glucose-6-phosphate 1-dehydrogenase: zwf (KZE55_09110). Alternatively: beta-D-Glucose 6-phosphate + NAD+ <=> D-Glucono-1,5-lactone 6-phosphate + NADH + H+ (R10907, EC 1.1.1.363). Catalysed by glucose-6-phosphate 1-dehydrogenase: zwf.
2) D-Glucono-1,5-lactone 6-phosphate => 6-Phospho-D-gluconate. D-Glucono-1,5-lactone 6-phosphate + H2O <=> 6-Phospho-D-gluconate (R02035, EC 3.1.1.31). Catalysed by 6-phosphogluconolactonase: KZE55_03960.
3) 6-Phospho-D-gluconate => D-Ribulose 5-phosphate. 6-Phospho-D-gluconate + NADP+ <=> D-Ribulose 5-phosphate + CO2 + NADPH + H+ (R01528, EC 1.1.1.44). Catalysed by 6-phosphogluconate dehydrogenase: gnd (KZE55_03635), gndA (KZE55_09115). Alternatively: 6-Phospho-D-gluconate + NAD+ <=> D-Ribulose 5-phosphate + CO2 + NADH + H+ (R10221, EC 1.1.1.343). Catalysed by 6-phosphogluconate dehydrogenase: gnd, gndA.

[Cysteine biosynthesis, serine => cysteine (module M00021, complete in this genome)]
1) L-Serine => O-Acetyl-L-serine. L-Serine + Acetyl-CoA <=> O-Acetyl-L-serine + CoA (R00586, EC 2.3.1.30). Catalysed by serine O-acetyltransferase: KZE55_02360.
2) O-Acetyl-L-serine + Hydrogen sulfide => L-Cysteine. O-Acetyl-L-serine + Hydrogen sulfide <=> L-Cysteine + Acetate (R00897, EC 2.5.1.47). Catalysed by cysteine synthase: cysK (KZE55_02355).

[Phosphate acetyltransferase-acetate kinase pathway, acetyl-CoA => acetate (module M00579, complete in this genome)]
1) Acetyl-CoA <=> Acetyl phosphate. Acetyl-CoA + Orthophosphate <=> CoA + Acetyl phosphate (R00230, EC 2.3.1.8). Catalysed by phosphate acetyltransferase: pta (KZE55_02900).
2) Acetyl phosphate <=> Acetate. ATP + Acetate <=> ADP + Acetyl phosphate (R00315, EC 2.7.2.1). Catalysed by acetate kinase: KZE55_03775.

[Pentose phosphate pathway (Pentose phosphate cycle) (module M00004, partly present)]
1) beta-D-Glucose 6-phosphate => D-Glucono-1,5-lactone 6-phosphate. Reaction R02736 (zwf), as in step 1 of module M00006. Alternatively: Reaction R10907 (zwf), as in step 1 of module M00006.
2) D-Glucono-1,5-lactone 6-phosphate => 6-Phospho-D-gluconate. Reaction R02035 (KZE55_03960), as in step 2 of module M00006.
3) 6-Phospho-D-gluconate => D-Ribulose 5-phosphate. Reaction R01528 (gnd, gndA), as in step 3 of module M00006. Alternatively: Reaction R10221 (gnd, gndA), as in step 3 of module M00006.
4) D-Ribulose 5-phosphate <=> D-Xylulose 5-phosphate (R01529, EC 5.1.3.1). Catalysed by ribulose-phosphate 3-epimerase: rpe (KZE55_06380).
5) From the product of step 3: D-Ribulose 5-phosphate <=> D-Ribose 5-phosphate. D-Ribose 5-phosphate <=> D-Ribulose 5-phosphate (R01056, EC 5.3.1.6). Catalysed by ribose 5-phosphate isomerase A: rpiA (KZE55_02375).
6) D-Ribose 5-phosphate + D-Xylulose 5-phosphate <=> Sedoheptulose 7-phosphate + D-Glyceraldehyde 3-phosphate. Reaction R01641. No gene is listed for this step.
7) Sedoheptulose 7-phosphate + D-Glyceraldehyde 3-phosphate <=> D-Erythrose 4-phosphate + D-Fructose 6-phosphate (R08575, EC 2.2.1.2). Catalysed by transaldolase: KZE55_06280.
8) D-Erythrose 4-phosphate + D-Xylulose 5-phosphate <=> D-Fructose 6-phosphate + D-Glyceraldehyde 3-phosphate. Reaction R01067. No gene is listed for this step.
9) D-Fructose 6-phosphate <=> alpha-D-Glucose 6-phosphate. alpha-D-Glucose 6-phosphate <=> D-Fructose 6-phosphate (R13199, EC 5.3.1.9). Catalysed by glucose-6-phosphate isomerase: KZE55_03135, KZE55_09210, KZE55_09335.
10) alpha-D-Glucose 6-phosphate <=> beta-D-Glucose 6-phosphate (R02739, EC 5.3.1.9). Catalysed by glucose-6-phosphate isomerase: KZE55_03135, KZE55_09210, KZE55_09335.

[Glycolysis (Embden-Meyerhof pathway), glucose => pyruvate (module M00001, partly present)]
1) alpha-D-Glucose => alpha-D-Glucose 6-phosphate. ATP + alpha-D-Glucose <=> ADP + alpha-D-Glucose 6-phosphate (R01786, EC 2.7.1.2). Catalysed by glucokinase: KZE55_06605.
2) alpha-D-Glucose 6-phosphate <=> D-Fructose 6-phosphate. Reaction R13199 (KZE55_03135, KZE55_09210, KZE55_09335), as in step 9 of module M00004.
3) D-Fructose 6-phosphate => D-Fructose 1,6-bisphosphate. Reaction R00756 or R05805. No gene is listed for this step.
4) D-Fructose 1,6-bisphosphate <=> Glycerone phosphate + D-Glyceraldehyde 3-phosphate (R01068, EC 4.1.2.13). Catalysed by fructose-bisphosphate aldolase, class II: fba (KZE55_02805).
5) Glycerone phosphate <=> D-Glyceraldehyde 3-phosphate. Reaction R01015 (tpiA, KZE55_08465), as in step 1 of module M00002.
6) D-Glyceraldehyde 3-phosphate <=> 3-Phospho-D-glyceroyl phosphate. Reaction R01061 (gap), as in step 2 of module M00002.
7) 3-Phospho-D-glyceroyl phosphate <=> 3-Phospho-D-glycerate. Reaction R01512 (KZE55_02830), as in step 3 of module M00002.
8) 3-Phospho-D-glycerate <=> 2-Phospho-D-glycerate. Reaction R01518 (KZE55_01065, KZE55_02315), as in step 4 of module M00002.
9) 2-Phospho-D-glycerate <=> Phosphoenolpyruvate. Reaction R00658 (eno), as in step 5 of module M00002.
10) Phosphoenolpyruvate => Pyruvate. Reaction R00200 (pyk), as in step 6 of module M00002.

[Further reactions]
  Acetyl-CoA => Malonyl-CoA. ATP + Acetyl-CoA + HCO3- <=> ADP + Orthophosphate + Malonyl-CoA (R00742, EC 6.4.1.2). Catalysed by acetyl-CoA carboxylase, biotin carboxylase subunit: accC (KZE55_05635); acetyl-CoA carboxylase carboxyl transferase subunit alpha: KZE55_05625; acetyl-CoA carboxylase carboxyl transferase subunit beta: accD (KZE55_05630); acetyl-CoA carboxylase biotin carboxyl carrier protein: KZE55_05645.
  Fumarate <=> (S)-Malate. (S)-Malate <=> Fumarate + H2O (R01082, EC 4.2.1.2). Catalysed by fumarate hydratase, class II: KZE55_08165.
  Acetoacetyl-CoA <=> Acetyl-CoA. 2 Acetyl-CoA <=> CoA + Acetoacetyl-CoA (R00238, EC 2.3.1.9). Catalysed by acetyl-CoA C-acetyltransferase: KZE55_00620.
  Pyruvate => Phosphoenolpyruvate. ATP + Pyruvate + H2O <=> AMP + Phosphoenolpyruvate + Orthophosphate (R00199, EC 2.7.9.2). Catalysed by pyruvate, water dikinase: ppsA (KZE55_02790).
  D-Erythrose 4-phosphate + Glycerone phosphate => Sedoheptulose 1,7-bisphosphate. Sedoheptulose 1,7-bisphosphate <=> Glycerone phosphate + D-Erythrose 4-phosphate (R01829, EC 4.1.2.13). Catalysed by fructose-bisphosphate aldolase, class II: fba.
  Pyruvate => Oxaloacetate. ATP + Pyruvate + HCO3- <=> ADP + Orthophosphate + Oxaloacetate (R00344, EC 6.4.1.1). Catalysed by pyruvate carboxylase: KZE55_05480.
  Glycine => Ammonia. Glycine + Tetrahydrofolate + NAD+ <=> 5,10-Methylenetetrahydrofolate + Ammonia + CO2 + NADH + H+ (R01221, EC 1.4.1.27). Catalysed by dihydrolipoyl dehydrogenase: lpdA (KZE55_04215).
  (S)-Malate <=> Pyruvate. (S)-Malate + NAD+ <=> Pyruvate + CO2 + NADH + H+ (R00214, EC 1.1.1.38). Catalysed by malate dehydrogenase (oxaloacetate-decarboxylating): KZE55_08135.
  Formate + Tetrahydrofolate => 10-Formyltetrahydrofolate. Tetrahydrofolate + Formate + ATP <=> ADP + Orthophosphate + 10-Formyltetrahydrofolate (R00943, EC 6.3.4.3). Catalysed by formate--tetrahydrofolate ligase: KZE55_00975.
  10-Formyltetrahydrofolate => 5,10-Methenyltetrahydrofolate. 5,10-Methenyltetrahydrofolate + H2O <=> 10-Formyltetrahydrofolate + H+ (R01655, EC 3.5.4.9). Catalysed by methylenetetrahydrofolate dehydrogenase (NADP+) / methenyltetrahydrofolate cyclohydrolase: KZE55_06465.
  5,10-Methenyltetrahydrofolate => 5,10-Methylenetetrahydrofolate. 5,10-Methylenetetrahydrofolate + NADP+ <=> 5,10-Methenyltetrahydrofolate + NADPH (R01220, EC 1.5.1.5). Catalysed by methylenetetrahydrofolate dehydrogenase (NADP+) / methenyltetrahydrofolate cyclohydrolase: KZE55_06465.
  Dihydrolipoylprotein => Lipoylprotein. Dihydrolipoylprotein + NAD+ <=> Lipoylprotein + NADH + H+ (R03815, EC 1.8.1.4). Catalysed by dihydrolipoyl dehydrogenase: lpdA.
  D-Ribose 5-phosphate <=> 5-Phospho-alpha-D-ribose 1-diphosphate. ATP + D-Ribose 5-phosphate <=> AMP + 5-Phospho-alpha-D-ribose 1-diphosphate (R01049, EC 2.7.6.1). Catalysed by ribose-phosphate pyrophosphokinase: KZE55_01885, KZE55_04125.
  Pyruvate => Acetyl-CoA. Pyruvate + CoA + NAD+ <=> Acetyl-CoA + CO2 + NADH + H+ (R00209, EC 1.2.1.104). Catalysed by pyruvate dehydrogenase E1 component subunit alpha: pdhA (KZE55_04200); pyruvate dehydrogenase E1 component subunit beta: KZE55_04205; dihydrolipoyl dehydrogenase: lpdA; pyruvate dehydrogenase E2 component (dihydrolipoyllysine-residue acetyltransferase): KZE55_04210.
  (S)-3-Hydroxybutanoyl-CoA <=> Acetoacetyl-CoA. (S)-3-Hydroxybutanoyl-CoA + NADP+ <=> Acetoacetyl-CoA + NADPH + H+ (R01976, EC 1.1.1.157). Catalysed by 3-hydroxybutyryl-CoA dehydrogenase: KZE55_03440.
  2-Oxoglutarate => Succinyl-CoA. 2-Oxoglutarate + CoA + NAD+ <=> Succinyl-CoA + CO2 + NADH + H+ (R08549, EC 1.2.1.105). Catalysed by dihydrolipoyl dehydrogenase: lpdA.
  alpha-D-Glucose 6-phosphate <=> beta-D-Fructose 6-phosphate (R02740, EC 5.3.1.9). Catalysed by glucose-6-phosphate isomerase: KZE55_03135, KZE55_09210, KZE55_09335.
  L-Serine => Ammonia + Pyruvate. L-Serine <=> Pyruvate + Ammonia (R00220, EC 4.3.1.17). Catalysed by L-serine dehydratase: sdaAA (KZE55_06555), KZE55_06560.
  D-Gluconic acid => 6-Phospho-D-gluconate. ATP + D-Gluconic acid <=> ADP + 6-Phospho-D-gluconate (R01737, EC 2.7.1.12). Catalysed by gluconokinase: KZE55_07870.

[Modules complete in this genome]
  Cysteine biosynthesis, serine => cysteine (M00021)
  Glycolysis, core module involving three-carbon compounds (M00002)
  PRPP biosynthesis, ribose-5P => PRPP (M00005)
  Pentose phosphate pathway, oxidative phase, glucose-6P => ribulose-5P (M00006)
  Phosphate acetyltransferase-acetate kinase pathway, acetyl-CoA => acetate (M00579)
  Pyruvate oxidation, pyruvate => acetyl-CoA (M00307)
